Metabolic pathways - Bartonella henselae BM1374163 (part 3 of 4)
KEGG pathway bhn01100
Organism: Bartonella henselae BM1374163 (Prokaryotes > Bacteria > Alphaproteobacteria > Bartonella)
Derived from the reference map by orthology, which does not show that the pathway is active here.
Only part of this genome's gene assignments is listed here.

Tetrahydrofolate biosynthesis, GTP => THF (module M00126, partly present):
Step 12: Dihydrofolate <=> Tetrahydrofolate. Tetrahydrofolate + NAD+ <=> Dihydrofolate + NADH + H+ (R00936, EC 1.5.1.3). Catalysed by dihydrofolate reductase: folA (PRJBM_01060). Alternatively: Tetrahydrofolate + NADP+ <=> Dihydrofolate + NADPH + H+ (R00939, EC 1.5.1.3). Catalysed by dihydrofolate reductase: folA.

C5 isoprenoid biosynthesis, non-mevalonate pathway (module M00096, partly present):
Step 1: D-Glyceraldehyde 3-phosphate + Pyruvate <=> 1-Deoxy-D-xylulose 5-phosphate. Pyruvate + D-Glyceraldehyde 3-phosphate <=> 1-Deoxy-D-xylulose 5-phosphate + CO2 (R05636, EC 2.2.1.7). Catalysed by 1-deoxy-D-xylulose-5-phosphate synthase: dxs (PRJBM_00441).
Step 2: 1-Deoxy-D-xylulose 5-phosphate <=> 2-C-Methyl-D-erythritol 4-phosphate. Reaction R05688.
Step 3: 2-C-Methyl-D-erythritol 4-phosphate <=> 4-(Cytidine 5'-diphospho)-2-C-methyl-D-erythritol. 2-C-Methyl-D-erythritol 4-phosphate + CTP <=> 4-(Cytidine 5'-diphospho)-2-C-methyl-D-erythritol + Diphosphate (R05633, EC 2.7.7.60). Catalysed by 2-C-methyl-D-erythritol 4-phosphate cytidylyltransferase / 2-C-methyl-D-erythritol 2,4-cyclodiphosphate synthase: ispDF (PRJBM_00593).
Step 4: 4-(Cytidine 5'-diphospho)-2-C-methyl-D-erythritol <=> 2-Phospho-4-(cytidine 5'-diphospho)-2-C-methyl-D-erythritol. 4-(Cytidine 5'-diphospho)-2-C-methyl-D-erythritol + ATP <=> 2-Phospho-4-(cytidine 5'-diphospho)-2-C-methyl-D-erythritol + ADP (R05634, EC 2.7.1.148). Catalysed by 4-diphosphocytidyl-2-C-methyl-D-erythritol kinase: ispE (PRJBM_00427).
Step 5: 2-Phospho-4-(cytidine 5'-diphospho)-2-C-methyl-D-erythritol <=> 2-C-Methyl-D-erythritol 2,4-cyclodiphosphate. 2-Phospho-4-(cytidine 5'-diphospho)-2-C-methyl-D-erythritol <=> 2-C-Methyl-D-erythritol 2,4-cyclodiphosphate + CMP (R05637, EC 4.6.1.12). Catalysed by 2-C-methyl-D-erythritol 4-phosphate cytidylyltransferase / 2-C-methyl-D-erythritol 2,4-cyclodiphosphate synthase: ispDF.
Step 6: 2-C-Methyl-D-erythritol 2,4-cyclodiphosphate <=> 1-Hydroxy-2-methyl-2-butenyl 4-diphosphate. 2-C-Methyl-D-erythritol 2,4-cyclodiphosphate + 2 Reduced ferredoxin <=> 1-Hydroxy-2-methyl-2-butenyl 4-diphosphate + H2O + 2 Oxidized ferredoxin (R08689, EC 1.17.7.1). Catalysed by (E)-4-hydroxy-3-methylbut-2-enyl-diphosphate synthase: ispG (PRJBM_01509). Alternatively: 1-Hydroxy-2-methyl-2-butenyl 4-diphosphate + H2O + Oxidized flavodoxin <=> 2-C-Methyl-D-erythritol 2,4-cyclodiphosphate + Reduced flavodoxin (R10859, EC 1.17.7.3). Catalysed by (E)-4-hydroxy-3-methylbut-2-enyl-diphosphate synthase: ispG.
Step 7: 1-Hydroxy-2-methyl-2-butenyl 4-diphosphate <=> Isopentenyl diphosphate. 1-Hydroxy-2-methyl-2-butenyl 4-diphosphate + 2 Reduced ferredoxin + 2 H+ <=> Isopentenyl diphosphate + 2 Oxidized ferredoxin + H2O (R05884, EC 1.17.7.4). Catalysed by 4-hydroxy-3-methylbut-2-en-1-yl diphosphate reductase: ispH (PRJBM_00447).
Step 8: Isopentenyl diphosphate <=> Dimethylallyl diphosphate. Reaction R01123.

De novo pyrimidine biosynthesis, glutamine (+ PRPP) => UMP (module M00051, partly present):
Step 1: L-Glutamine <=> Carbamoyl phosphate. 2 ATP + L-Glutamine + HCO3- + H2O <=> 2 ADP + Orthophosphate + L-Glutamate + Carbamoyl phosphate (R00575, EC 6.3.5.5). Catalysed by carbamoyl-phosphate synthase large subunit: carB (PRJBM_01122); carbamoyl-phosphate synthase small subunit: carA (PRJBM_01120).
Step 2: Carbamoyl phosphate <=> N-Carbamoyl-L-aspartate. Carbamoyl phosphate + L-Aspartate <=> Orthophosphate + N-Carbamoyl-L-aspartate (R01397, EC 2.1.3.2). Catalysed by aspartate carbamoyltransferase catalytic subunit: pyrB (PRJBM_00804).
Step 3: N-Carbamoyl-L-aspartate <=> (S)-Dihydroorotate. (S)-Dihydroorotate + H2O <=> N-Carbamoyl-L-aspartate (R01993, EC 3.5.2.3). Catalysed by dihydroorotase: pyrC1 (PRJBM_00525), pyrC2 (PRJBM_00803).
Step 4: (S)-Dihydroorotate <=> Orotate. (S)-Dihydroorotate + Quinone <=> Orotate + Hydroquinone (R01868, EC 1.3.5.2). Catalysed by dihydroorotate dehydrogenase: pyrD (PRJBM_00392).
Step 5: Orotate + 5-Phospho-alpha-D-ribose 1-diphosphate <=> Orotidine 5'-phosphate. Orotidine 5'-phosphate + Diphosphate <=> Orotate + 5-Phospho-alpha-D-ribose 1-diphosphate (R01870, EC 2.4.2.10). Catalysed by orotate phosphoribosyltransferase: pyrE (PRJBM_00514).
Step 6: Orotidine 5'-phosphate <=> UMP. Orotidine 5'-phosphate <=> UMP + CO2 (R00965, EC 4.1.1.23). Catalysed by orotidine-5'-phosphate decarboxylase: pyrF (PRJBM_01348).

Ubiquinone biosynthesis, prokaryotes, chorismate (+ polyprenyl-PP) => ubiquinol (module M00117, partly present):
Step 1: Chorismate <=> 4-Hydroxybenzoate. 4-Hydroxybenzoate + Pyruvate <=> Chorismate (R01302, EC 4.1.3.40). Catalysed by chorismate lyase: ubiC (PRJBM_01119).
Step 2: 4-Hydroxybenzoate + all-trans-Polyprenyl diphosphate <=> 4-Hydroxy-3-polyprenylbenzoate. all-trans-Polyprenyl diphosphate + 4-Hydroxybenzoate <=> 4-Hydroxy-3-polyprenylbenzoate + Diphosphate (R05000, EC 2.5.1.39). Catalysed by 4-hydroxybenzoate polyprenyltransferase: ubiA (PRJBM_00434).
Step 3: 4-Hydroxy-3-polyprenylbenzoate <=> 2-Polyprenylphenol. Reaction R04985.
Step 4: 2-Polyprenylphenol <=> 2-Polyprenyl-6-hydroxyphenol. Reaction R08768.
Step 5: 2-Polyprenyl-6-hydroxyphenol <=> 2-Polyprenyl-6-methoxyphenol. 2-Polyprenyl-6-hydroxyphenol + S-Adenosyl-L-methionine <=> 2-Polyprenyl-6-methoxyphenol + S-Adenosyl-L-homocysteine (R08769, EC 2.1.1.222). Catalysed by 2-polyprenyl-6-hydroxyphenyl methylase / 3-demethylubiquinone-9 3-methyltransferase: ubiG (PRJBM_00408).
Step 6: 2-Polyprenyl-6-methoxyphenol <=> 2-Methoxy-6-all-trans-polyprenyl-1,4-benzoquinol. 2-Polyprenyl-6-methoxyphenol + Oxygen <=> 2-Methoxy-6-all-trans-polyprenyl-1,4-benzoquinol + H2O (R12658, EC 1.14.13.-). Catalysed by 2-octaprenyl-6-methoxyphenol hydroxylase: PRJBM_01537.
Step 7: 2-Methoxy-6-all-trans-polyprenyl-1,4-benzoquinol <=> 5-Methoxy-2-methyl-3-(all-trans-polyprenyl)benzene-1,4-diol. S-Adenosyl-L-methionine + 2-Methoxy-6-all-trans-polyprenyl-1,4-benzoquinol <=> S-Adenosyl-L-homocysteine + 5-Methoxy-2-methyl-3-(all-trans-polyprenyl)benzene-1,4-diol (R09737, EC 2.1.1.201). Catalysed by demethylmenaquinone methyltransferase / 2-methoxy-6-polyprenyl-1,4-benzoquinol methylase: ubiE (PRJBM_00042).
Step 8: 5-Methoxy-2-methyl-3-(all-trans-polyprenyl)benzene-1,4-diol <=> 3-Demethylubiquinol. Reaction R12067.
Step 9: 3-Demethylubiquinol <=> Ubiquinol. S-Adenosyl-L-methionine + 3-Demethylubiquinol <=> S-Adenosyl-L-homocysteine + Ubiquinol (R12657, EC 2.1.1.64). Catalysed by 2-polyprenyl-6-hydroxyphenyl methylase / 3-demethylubiquinone-9 3-methyltransferase: ubiG.

Pyridoxal phosphate biosynthesis, erythrose-4P => pyridoxal-P (module M00124, partly present):
Step 1: D-Erythrose 4-phosphate <=> 4-Phospho-D-erythronate. Reaction R01825.
Step 2: 4-Phospho-D-erythronate <=> 2-Oxo-3-hydroxy-4-phosphobutanoate. Reaction R04210.
Step 3: 2-Oxo-3-hydroxy-4-phosphobutanoate <=> O-Phospho-4-hydroxy-L-threonine. O-Phospho-4-hydroxy-L-threonine + 2-Oxoglutarate <=> 2-Oxo-3-hydroxy-4-phosphobutanoate + L-Glutamate (R05085, EC 2.6.1.52). Catalysed by phosphoserine aminotransferase: serC (PRJBM_00383).
Step 4: O-Phospho-4-hydroxy-L-threonine <=> 2-Amino-3-oxo-4-phosphonooxybutyrate. O-Phospho-4-hydroxy-L-threonine + NAD+ <=> 2-Amino-3-oxo-4-phosphonooxybutyrate + NADH + H+ (R05681, EC 1.1.1.262). Catalysed by 4-hydroxythreonine-4-phosphate dehydrogenase: pdxA (PRJBM_00549).
Step 5: 2-Amino-3-oxo-4-phosphonooxybutyrate <=> 3-Amino-2-oxopropyl phosphate. 2-Amino-3-oxo-4-phosphonooxybutyrate <=> 3-Amino-2-oxopropyl phosphate + CO2 (R07406, EC 1.1.1.262). Catalysed by 4-hydroxythreonine-4-phosphate dehydrogenase: pdxA.
Step 6: 3-Amino-2-oxopropyl phosphate <=> Pyridoxine phosphate. 3-Amino-2-oxopropyl phosphate + 1-Deoxy-D-xylulose 5-phosphate <=> Pyridoxine phosphate + Orthophosphate + 2 H2O (R05838, EC 2.6.99.2). Catalysed by pyridoxine 5-phosphate synthase: pdxJ (PRJBM_01053).
Step 7: Pyridoxine phosphate <=> Pyridoxal phosphate. Pyridoxine phosphate + Oxygen <=> Hydrogen peroxide + Pyridoxal phosphate (R00278, EC 1.4.3.5). Catalysed by pyridoxamine 5'-phosphate oxidase: pdxH (PRJBM_00435).

Thiamine biosynthesis, prokaryotes, AIR (+ DXP/glycine) => TMP/TPP (module M00895, partly present):
Step 1: Sulfur-carrier protein <=> Adenylyl-[sulfur-carrier protein]. Reaction R07459.
Step 2: Adenylyl-[sulfur-carrier protein] <=> Thiocarboxy-[sulfur-carrier protein]. Reaction R07461.
Step 3: New starting compound: Glycine <=> Iminoglycine. Glycine + Oxygen <=> Iminoglycine + Hydrogen peroxide (R07463, EC 1.4.3.19). Catalysed by glycine oxidase: thiO (PRJBM_00496).
Step 4: 1-Deoxy-D-xylulose 5-phosphate + Iminoglycine + Thiocarboxy-[sulfur-carrier protein] <=> 2-[(2R,5Z)-2-Carboxy-4-methylthiazol-5(2H)-ylidene]ethyl phosphate. 1-Deoxy-D-xylulose 5-phosphate + Iminoglycine + Thiocarboxy-[sulfur-carrier protein] <=> 2-[(2R,5Z)-2-Carboxy-4-methylthiazol-5(2H)-ylidene]ethyl phosphate + Sulfur-carrier protein + 2 H2O (R10247, EC 2.8.1.10). Catalysed by thiazole synthase: thiG (PRJBM_00494).
Step 5: 2-[(2R,5Z)-2-Carboxy-4-methylthiazol-5(2H)-ylidene]ethyl phosphate <=> 2-(2-Carboxy-4-methylthiazol-5-yl)ethyl phosphate. Reaction R09977.
Step 6: New starting compound: Aminoimidazole ribotide <=> 4-Amino-2-methyl-5-(phosphooxymethyl)pyrimidine. Aminoimidazole ribotide + S-Adenosyl-L-methionine <=> 4-Amino-2-methyl-5-(phosphooxymethyl)pyrimidine + 5'-Deoxyadenosine + L-Methionine + Formate + CO (R03472, EC 4.1.99.17). Catalysed by phosphomethylpyrimidine synthase: thiC (PRJBM_00497).
Step 7: 4-Amino-2-methyl-5-(phosphooxymethyl)pyrimidine <=> 4-Amino-5-hydroxymethyl-2-methylpyrimidine diphosphate. ATP + 4-Amino-2-methyl-5-(phosphooxymethyl)pyrimidine <=> ADP + 4-Amino-5-hydroxymethyl-2-methylpyrimidine diphosphate (R04509, EC 2.7.4.7). Catalysed by hydroxymethylpyrimidine/phosphomethylpyrimidine kinase: thiD1 (PRJBM_00492), thiD2 (PRJBM_01616).
Step 8: 4-Amino-5-hydroxymethyl-2-methylpyrimidine diphosphate + 2-(2-Carboxy-4-methylthiazol-5-yl)ethyl phosphate <=> Thiamin monophosphate. 4-Amino-5-hydroxymethyl-2-methylpyrimidine diphosphate + 2-(2-Carboxy-4-methylthiazol-5-yl)ethyl phosphate <=> Thiamin monophosphate + Diphosphate + CO2 (R10712, EC 2.5.1.3). Catalysed by thiamine-phosphate pyrophosphorylase: thiE (PRJBM_00493), thiE2 (PRJBM_01468).
Step 9: Thiamin monophosphate <=> Thiamin diphosphate. Reaction R00617.

Phenylalanine biosynthesis, chorismate => phenylpyruvate => phenylalanine (module M00024, partly present):
Step 1: Chorismate <=> Prephenate (R01715, EC 5.4.99.5). Catalysed by chorismate mutase: tyrA (PRJBM_01587).
Step 2: Prephenate <=> Phenylpyruvate. Prephenate <=> Phenylpyruvate + H2O + CO2 (R01373, EC 4.2.1.51). Catalysed by prephenate dehydratase: pheA (PRJBM_00246).
Step 3: Phenylpyruvate <=> L-Phenylalanine. L-Phenylalanine + 2-Oxoglutarate <=> Phenylpyruvate + L-Glutamate (R00694, EC 2.6.1.1). Catalysed by aspartate aminotransferase: aatA (PRJBM_01124).

CMP-KDO biosynthesis, ribulose-5P => CMP-KDO (module M00063, partly present):
Step 1: D-Ribulose 5-phosphate <=> D-Arabinose 5-phosphate. D-Arabinose 5-phosphate <=> D-Ribulose 5-phosphate (R01530, EC 5.3.1.13). Catalysed by arabinose-5-phosphate isomerase: kpsF (PRJBM_00185).
Step 2: D-Arabinose 5-phosphate <=> 3-Deoxy-D-manno-octulosonate 8-phosphate. 3-Deoxy-D-manno-octulosonate 8-phosphate + Orthophosphate <=> Phosphoenolpyruvate + D-Arabinose 5-phosphate + H2O (R03254, EC 2.5.1.55). Catalysed by 2-dehydro-3-deoxyphosphooctonate aldolase (KDO 8-P synthase): kdsA (PRJBM_00581).
Step 3: 3-Deoxy-D-manno-octulosonate 8-phosphate <=> 3-Deoxy-D-manno-octulosonate. Reaction R03350.
Step 4: 3-Deoxy-D-manno-octulosonate <=> CMP-3-deoxy-D-manno-octulosonate. CTP + 3-Deoxy-D-manno-octulosonate <=> Diphosphate + CMP-3-deoxy-D-manno-octulosonate (R03351, EC 2.7.7.38). Catalysed by 3-deoxy-manno-octulosonate cytidylyltransferase (CMP-KDO synthetase): kdsB (PRJBM_00247).

C1-unit interconversion, prokaryotes (module M00140, partly present):
Step 1: Tetrahydrofolate <=> 5,10-Methylenetetrahydrofolate. 5,10-Methylenetetrahydrofolate + Glycine + H2O <=> Tetrahydrofolate + L-Serine (R00945, EC 2.1.2.1). Catalysed by glycine hydroxymethyltransferase: glyA (PRJBM_00743).
Step 2: 5,10-Methylenetetrahydrofolate <=> 5,10-Methenyltetrahydrofolate. 5,10-Methylenetetrahydrofolate + NADP+ <=> 5,10-Methenyltetrahydrofolate + NADPH (R01220, EC 1.5.1.5). Catalysed by methylenetetrahydrofolate dehydrogenase (NADP+) / methenyltetrahydrofolate cyclohydrolase: folD (PRJBM_00399).
Step 3: 5,10-Methenyltetrahydrofolate <=> 10-Formyltetrahydrofolate. 5,10-Methenyltetrahydrofolate + H2O <=> 10-Formyltetrahydrofolate + H+ (R01655, EC 3.5.4.9). Catalysed by methylenetetrahydrofolate dehydrogenase (NADP+) / methenyltetrahydrofolate cyclohydrolase: folD.
Step 4: 10-Formyltetrahydrofolate <=> Tetrahydrofolate. Reaction R00943.

Pantothenate biosynthesis, valine/L-aspartate => pantothenate (module M00119, partly present):
Step 1: L-Valine <=> 3-Methyl-2-oxobutanoic acid. Reaction R01214 (ilvE), as in step 5 of module M00019.
Step 2: 3-Methyl-2-oxobutanoic acid <=> 2-Dehydropantoate. 5,10-Methylenetetrahydrofolate + 3-Methyl-2-oxobutanoic acid + H2O <=> Tetrahydrofolate + 2-Dehydropantoate (R01226, EC 2.1.2.11). Catalysed by 3-methyl-2-oxobutanoate hydroxymethyltransferase: panB (PRJBM_00522).
Step 3: 2-Dehydropantoate <=> (R)-Pantoate. Reaction R02472.
Step 4: New starting compound: L-Aspartate <=> beta-Alanine. Reaction R00489.
Step 5: (R)-Pantoate + beta-Alanine <=> Pantothenate. ATP + (R)-Pantoate + beta-Alanine <=> AMP + Diphosphate + Pantothenate (R02473, EC 6.3.2.1). Catalysed by pantoate--beta-alanine ligase: panC (PRJBM_00521).

Thiamine salvage pathway, HMP/HET => TMP (module M00899, partly present):
Step 1: 5-(2-Hydroxyethyl)-4-methylthiazole <=> 4-Methyl-5-(2-phosphooxyethyl)thiazole. Reaction R04448.
Step 2: New starting compound: 4-Amino-5-hydroxymethyl-2-methylpyrimidine <=> 4-Amino-2-methyl-5-(phosphooxymethyl)pyrimidine. ATP + 4-Amino-5-hydroxymethyl-2-methylpyrimidine <=> ADP + 4-Amino-2-methyl-5-(phosphooxymethyl)pyrimidine (R03471, EC 2.7.1.49). Catalysed by hydroxymethylpyrimidine/phosphomethylpyrimidine kinase: thiD1, thiD2.
Step 3: 4-Amino-2-methyl-5-(phosphooxymethyl)pyrimidine <=> 4-Amino-5-hydroxymethyl-2-methylpyrimidine diphosphate. Reaction R04509 (thiD1, thiD2), as in step 7 of module M00895.
Step 4: 4-Amino-5-hydroxymethyl-2-methylpyrimidine diphosphate + 4-Methyl-5-(2-phosphooxyethyl)thiazole <=> Thiamin monophosphate. 4-Amino-5-hydroxymethyl-2-methylpyrimidine diphosphate + 4-Methyl-5-(2-phosphooxyethyl)thiazole <=> Diphosphate + Thiamin monophosphate (R03223, EC 2.5.1.3). Catalysed by thiamine-phosphate pyrophosphorylase: thiE, thiE2.

C10-C20 isoprenoid biosynthesis, bacteria (module M00364, partly present):
Step 1: Dimethylallyl diphosphate + Isopentenyl diphosphate <=> Geranyl diphosphate. Dimethylallyl diphosphate + Isopentenyl diphosphate <=> Diphosphate + Geranyl diphosphate (R01658, EC 2.5.1.1). Catalysed by farnesyl diphosphate synthase: ispA (PRJBM_01502).
Step 2: Geranyl diphosphate + Isopentenyl diphosphate <=> trans,trans-Farnesyl diphosphate. Geranyl diphosphate + Isopentenyl diphosphate <=> Diphosphate + trans,trans-Farnesyl diphosphate (R02003, EC 2.5.1.10). Catalysed by farnesyl diphosphate synthase: ispA.
Step 3: trans,trans-Farnesyl diphosphate + Isopentenyl diphosphate <=> Geranylgeranyl diphosphate. Reaction R02061.

Methionine degradation (module M00035, partly present):
Step 1: L-Methionine <=> S-Adenosyl-L-methionine. Orthophosphate + Diphosphate + S-Adenosyl-L-methionine <=> ATP + L-Methionine + H2O (R00177, EC 2.5.1.6). Catalysed by S-adenosylmethionine synthetase: metK (PRJBM_00231).
Step 2: S-Adenosyl-L-methionine <=> S-Adenosyl-L-homocysteine. Reaction R04858.
Step 3: S-Adenosyl-L-homocysteine <=> L-Homocysteine. S-Adenosyl-L-homocysteine + H2O <=> Adenosine + L-Homocysteine (R00192, EC 3.13.2.1). Catalysed by adenosylhomocysteinase: ahcY (PRJBM_00035).
Step 4: L-Serine + L-Homocysteine <=> L-Cystathionine. Reaction R01290.

UDP-Glc biosynthesis, Glc => UDP-Glc (module M00549, partly present):
Step 1: alpha-D-Glucose <=> alpha-D-Glucose 6-phosphate. Reaction R01786 or R02189.
Step 2: alpha-D-Glucose 6-phosphate <=> D-Glucose 1-phosphate. D-Glucose 1-phosphate <=> alpha-D-Glucose 6-phosphate (R00959, EC 5.4.2.2). Catalysed by phosphoglucomutase: pgm (PRJBM_01340).
Step 3: D-Glucose 1-phosphate <=> UDP-glucose. UTP + D-Glucose 1-phosphate <=> Diphosphate + UDP-glucose (R00289, EC 2.7.7.9). Catalysed by UTP--glucose-1-phosphate uridylyltransferase: galU (PRJBM_00184).

Further reactions:
  5'-Methylthioadenosine <=> S-Methyl-5-thio-D-ribose 1-phosphate. 5'-Methylthioadenosine + Orthophosphate <=> Adenine + S-Methyl-5-thio-D-ribose 1-phosphate (R01402, EC 2.4.2.28). Catalysed by purine-nucleoside/S-methyl-5'-thioadenosine phosphorylase / adenosine deaminase: yfiH (PRJBM_01141).
  Hydrogenobyrinate a,c diamide <=> Cob(II)yrinate a,c diamide. Hydrogenobyrinate a,c diamide + Cobalt ion + ATP + H2O <=> Cob(II)yrinate a,c diamide + Orthophosphate + ADP + H+ (R05227, EC 6.6.1.2). Catalysed by cobaltochelatase CobS: cobS (PRJBM_01574); cobaltochelatase CobT: cobT2 (PRJBM_01575).
  L-Glutamate <=> L-Glutamyl-tRNA(Glu). tRNA(Glu) + L-Glutamate + ATP <=> L-Glutamyl-tRNA(Glu) + Diphosphate + AMP (R05578, EC 6.1.1.17). Catalysed by glutamyl-tRNA synthetase: gltX (PRJBM_00652), gltX2 (PRJBM_00659).
  Guanosine <=> alpha-D-Ribose 1-phosphate. Guanosine + Orthophosphate <=> Guanine + alpha-D-Ribose 1-phosphate (R02147, EC 2.4.2.1). Catalysed by purine-nucleoside/S-methyl-5'-thioadenosine phosphorylase / adenosine deaminase: yfiH.
  Demethylmenaquinol <=> Menaquinol. Demethylmenaquinol + S-Adenosyl-L-methionine <=> Menaquinol + S-Adenosyl-L-homocysteine (R09736, EC 2.1.1.163). Catalysed by demethylmenaquinone methyltransferase / 2-methoxy-6-polyprenyl-1,4-benzoquinol methylase: ubiE.
  Dimethylbenzimidazole <=> N1-(5-Phospho-alpha-D-ribosyl)-5,6-dimethylbenzimidazole. Nicotinate D-ribonucleotide + Dimethylbenzimidazole <=> Nicotinate + N1-(5-Phospho-alpha-D-ribosyl)-5,6-dimethylbenzimidazole + H+ (R04148, EC 2.4.2.21). Catalysed by nicotinate-nucleotide--dimethylbenzimidazole phosphoribosyltransferase: cobT (PRJBM_00791).
  Nicotinate D-ribonucleotide <=> Deamino-NAD+. ATP + Nicotinate D-ribonucleotide <=> Diphosphate + Deamino-NAD+ (R03005, EC 2.7.7.18). Catalysed by nicotinate-nucleotide adenylyltransferase: nadD (PRJBM_00169).
  Deamino-NAD+ <=> NAD+. ATP + Deamino-NAD+ + Ammonia <=> AMP + Diphosphate + NAD+ (R00189, EC 6.3.1.5). Catalysed by NAD+ synthase: nadE (PRJBM_00658).
  (Z)-But-2-ene-1,2,3-tricarboxylate <=> (2S,3R)-3-Hydroxybutane-1,2,3-tricarboxylate. (2S,3R)-3-Hydroxybutane-1,2,3-tricarboxylate <=> (Z)-But-2-ene-1,2,3-tricarboxylate + H2O (R04425, EC 4.2.1.99). Catalysed by aconitate hydratase A / 2-methylisocitrate dehydratase: acnA.
  L-Leucine <=> 4-Methyl-2-oxopentanoate. L-Leucine + 2-Oxoglutarate <=> 4-Methyl-2-oxopentanoate + L-Glutamate (R01090, EC 2.6.1.42). Catalysed by branched-chain amino acid aminotransferase: ilvE.
  Oxaloacetate <=> L-Aspartate. L-Aspartate + 2-Oxoglutarate <=> Oxaloacetate + L-Glutamate (R00355, EC 2.6.1.1). Catalysed by aspartate aminotransferase: aatA.
  Anthraniloyl-CoA <=> 2-Methylquinolin-4-ol. Anthraniloyl-CoA + 2 Malonyl-CoA <=> 2-Methylquinolin-4-ol + 3 CO2 + 3 CoA (R12049, EC 2.3.1.-). Catalysed by acyl carrier protein: acpP (PRJBM_00544).
  Acetate <=> Acetyl-CoA. ATP + Acetate + CoA <=> AMP + Diphosphate + Acetyl-CoA (R00235, EC 6.2.1.1). Catalysed by acetyl-CoA synthetase: acs (PRJBM_01525).
  Adenosine <=> Inosine. Adenosine + H2O <=> Inosine + Ammonia (R01560, EC 3.5.4.4). Catalysed by purine-nucleoside/S-methyl-5'-thioadenosine phosphorylase / adenosine deaminase: yfiH.
  Inosine <=> Hypoxanthine. Inosine + Orthophosphate <=> Hypoxanthine + alpha-D-Ribose 1-phosphate (R01863, EC 2.4.2.1). Catalysed by purine-nucleoside/S-methyl-5'-thioadenosine phosphorylase / adenosine deaminase: yfiH.
  2-trans,6-trans-Farnesal <=> Farnesoic acid. 2-trans,6-trans-Farnesal + NAD+ + H2O <=> Farnesoic acid + NADH + H+ (R08146, EC 1.2.1.3). Catalysed by aldehyde dehydrogenase (NAD+): aldA (PRJBM_00388).
  L-Histidine <=> Urocanate. L-Histidine <=> Urocanate + Ammonia (R01168, EC 4.3.1.3). Catalysed by histidine ammonia-lyase: hutH (PRJBM_00663).
  L-Threonine <=> 2-Oxobutanoate. L-Threonine <=> 2-Oxobutanoate + Ammonia (R00996, EC 4.3.1.19). Catalysed by threonine dehydratase: ilvA (PRJBM_01041).
  Ammonia <=> L-Glutamine. ATP + L-Glutamate + Ammonia <=> ADP + Orthophosphate + L-Glutamine (R00253, EC 6.3.1.2). Catalysed by glutamine synthetase: glnA1 (PRJBM_00394), glnA2 (PRJBM_00985).
  (2R)-3-Sulfolactate <=> 3-Sulfopyruvate. (2R)-3-Sulfolactate + NAD+ <=> 3-Sulfopyruvate + NADH + H+ (R07136, EC 1.1.1.37). Catalysed by malate dehydrogenase: mdh.
  L-Tyrosine <=> 3-(4-Hydroxyphenyl)pyruvate. L-Tyrosine + 2-Oxoglutarate <=> 3-(4-Hydroxyphenyl)pyruvate + L-Glutamate (R00734, EC 2.6.1.1). Catalysed by aspartate aminotransferase: aatA.
  L-Serine <=> Pyruvate. L-Serine <=> Pyruvate + Ammonia (R00220, EC 4.3.1.17, 4.3.1.19). Catalysed by L-serine dehydratase: sdaA (PRJBM_00626); threonine dehydratase: ilvA.
  3-Aminopropanal <=> beta-Alanine. 3-Aminopropanal + NAD+ + H2O <=> beta-Alanine + NADH + H+ (R00904, EC 1.2.1.3). Catalysed by aldehyde dehydrogenase (NAD+): aldA.
  N4-Acetylaminobutanal <=> 4-Acetamidobutanoate. N4-Acetylaminobutanal + NAD+ + H2O <=> 4-Acetamidobutanoate + NADH + H+ (R05050, EC 1.2.1.3). Catalysed by aldehyde dehydrogenase (NAD+): aldA.
  gamma-L-Glutamylputrescine <=> gamma-Glutamyl-gamma-aminobutyraldehyde. gamma-L-Glutamylputrescine + H2O + Oxygen <=> gamma-Glutamyl-gamma-aminobutyraldehyde + Ammonia + Hydrogen peroxide (R07415, EC 1.4.3.-). Catalysed by gamma-glutamylputrescine oxidase: PRJBM_00395.
  1-Acyl-sn-glycerol 3-phosphate <=> Phosphatidate. Phosphatidate + CoA <=> 1-Acyl-sn-glycerol 3-phosphate + Acyl-CoA (R02241, EC 2.3.1.51). Catalysed by 1-acyl-sn-glycerol-3-phosphate acyltransferase: plsC (PRJBM_01617).
  2,5-Dioxopentanoate <=> 2-Oxoglutarate. 2,5-Dioxopentanoate + NADP+ + H2O <=> 2-Oxoglutarate + NADPH + H+ (R00264, EC 1.2.1.3). Catalysed by aldehyde dehydrogenase (NAD+): aldA.
  (S)-1-Pyrroline-5-carboxylate <=> L-Proline. L-Proline + NAD+ <=> (S)-1-Pyrroline-5-carboxylate + NADH + H+ (R01248, EC 1.5.1.2). Catalysed by pyrroline-5-carboxylate reductase: proC.
  3-Phosphonooxypyruvate <=> O-Phospho-L-serine. O-Phospho-L-serine + 2-Oxoglutarate <=> 3-Phosphonooxypyruvate + L-Glutamate (R04173, EC 2.6.1.52). Catalysed by phosphoserine aminotransferase: serC.
  Prephenate <=> 3-(4-Hydroxyphenyl)pyruvate. Prephenate + NAD+ <=> 3-(4-Hydroxyphenyl)pyruvate + CO2 + NADH + H+ (R01728, EC 1.3.1.12). Catalysed by cyclohexadieny/prephenate dehydrogenase: tyrC (PRJBM_01608).
  L-Arogenate <=> L-Tyrosine. L-Arogenate + NAD+ <=> L-Tyrosine + CO2 + NADH + H+ (R00732, EC 1.3.1.43). Catalysed by cyclohexadieny/prephenate dehydrogenase: tyrC.
  L-Arogenate <=> L-Phenylalanine. L-Arogenate <=> L-Phenylalanine + H2O + CO2 (R00691, EC 4.2.1.51). Catalysed by prephenate dehydratase: pheA.
  D-Glucose 1-phosphate <=> D-Glucose 6-phosphate (R08639, EC 5.4.2.2). Catalysed by phosphoglucomutase: pgm.
  Ubiquinone + NADH + H+ => Ubiquinol + NAD+. Ubiquinone + NADH + H+ + 4 H+ <=> Ubiquinol + NAD+ + 4 H+ (R11945, EC 7.1.1.2). Catalysed by NADH-quinone oxidoreductase subunit A: nuoA (PRJBM_00881); NADH-quinone oxidoreductase subunit B: nuoB (PRJBM_00880); NADH-quinone oxidoreductase subunit C: nuoC (PRJBM_00879); NADH-quinone oxidoreductase subunit D: nuoD (PRJBM_00878); NADH-quinone oxidoreductase subunit E: nuoE (PRJBM_00877); NADH-quinone oxidoreductase subunit F: nuoF (PRJBM_00876); NADH-quinone oxidoreductase subunit G: nuoG (PRJBM_00875); NADH-quinone oxidoreductase subunit H: nuoH (PRJBM_00874); NADH-quinone oxidoreductase subunit I: nuoI (PRJBM_00873); NADH-quinone oxidoreductase subunit J: nuoJ (PRJBM_00872); NADH-quinone oxidoreductase subunit K: nuoK (PRJBM_00871); NADH-quinone oxidoreductase subunit L: nuoL (PRJBM_00870); NADH-quinone oxidoreductase subunit M: nuoM (PRJBM_00869); NADH-quinone oxidoreductase subunit N: nuoN (PRJBM_00868).
  D-Ribose 5-phosphate <=> 5-Phospho-alpha-D-ribose 1-diphosphate. ATP + D-Ribose 5-phosphate <=> AMP + 5-Phospho-alpha-D-ribose 1-diphosphate (R01049, EC 2.7.6.1). Catalysed by ribose-phosphate pyrophosphokinase: prsA (PRJBM_01142).
  2-Oxoadipate <=> Glutaryl-CoA. 2-Oxoadipate + CoA + NAD+ <=> Glutaryl-CoA + CO2 + NADH + H+ (R01933, EC 1.2.1.-). Catalysed by dihydrolipoyl dehydrogenase: pdhD1, pdhD2; 2-oxoglutarate dehydrogenase E2 component (dihydrolipoamide succinyltransferase): sucB.
  Malonyl-[acyl-carrier protein] + Hexadecanoyl-[acp] <=> 3-Oxostearoyl-[acp]. Hexadecanoyl-[acp] + Malonyl-[acyl-carrier protein] <=> 3-Oxostearoyl-[acp] + Acyl-carrier protein + CO2 (R07762, EC 2.3.1.179, 2.3.1.41). Catalysed by 3-oxoacyl-[acyl-carrier-protein] synthase I: fabB; 3-oxoacyl-[acyl-carrier-protein] synthase II: fabF1, fabF3, fabF2.
  3-Oxostearoyl-[acp] <=> (3R)-3-Hydroxyoctadecanoyl-[acyl-carrier protein]. 3-Oxostearoyl-[acp] + NADPH + H+ <=> (3R)-3-Hydroxyoctadecanoyl-[acyl-carrier protein] + NADP+ (R07763, EC 1.1.1.100). Catalysed by 3-oxoacyl-[acyl-carrier protein] reductase: fabG.
  (3R)-3-Hydroxyoctadecanoyl-[acyl-carrier protein] <=> (2E)-Octadecenoyl-[acp]. (3R)-3-Hydroxyoctadecanoyl-[acyl-carrier protein] <=> (2E)-Octadecenoyl-[acp] + H2O (R07764, EC 2.3.1.-, 4.2.1.-). Catalysed by 3-hydroxyacyl-[acyl-carrier-protein] dehydratase: fabZ.
  (2E)-Octadecenoyl-[acp] <=> Octadecanoyl-[acyl-carrier protein]. (2E)-Octadecenoyl-[acp] + NADH + H+ <=> Octadecanoyl-[acyl-carrier protein] + NAD+ (R07765, EC 1.3.1.9). Catalysed by enoyl-[acyl-carrier protein] reductase I: fabI1, fabI2.
  CoA <=> Acyl-carrier protein. CoA + Apo-[acyl-carrier protein] <=> Adenosine 3',5'-bisphosphate + Acyl-carrier protein (R01625, EC 2.7.8.7). Catalysed by holo-[acyl-carrier protein] synthase: acpS (PRJBM_00516).
  Pantetheine 4'-phosphate <=> Dephospho-CoA. Dephospho-CoA + H2O <=> Pantetheine 4'-phosphate + AMP (R03036, EC 3.6.1.9). Catalysed by nucleoside triphosphate diphosphatase: mazG (PRJBM_00730).
  L-Glutamate <=> L-Glutamine. L-Glutamine + H2O <=> L-Glutamate + Ammonia (R00256, EC 3.5.1.2, 6.3.5.5). Catalysed by carbamoyl-phosphate synthase large subunit: carB; carbamoyl-phosphate synthase small subunit: carA; phosphoribosylformylglycinamidine synthase subunit PurQ / glutaminase: purQ.
  L-Glutamate <=> D-Glutamate (R00260, EC 5.1.1.3). Catalysed by glutamate racemase: murI (PRJBM_00823).
  2-Oxoglutarate <=> L-Glutamate. L-Glutamate + NAD+ + H2O <=> 2-Oxoglutarate + Ammonia + NADH + H+ (R00243, EC 1.4.1.2). Catalysed by glutamate dehydrogenase: PRJBM_01590.
  (4R)-4-Hydroxy-2-oxoglutarate <=> L-erythro-4-Hydroxyglutamate. L-erythro-4-Hydroxyglutamate + 2-Oxoglutarate <=> (4R)-4-Hydroxy-2-oxoglutarate + L-Glutamate (R05052, EC 2.6.1.1). Catalysed by aspartate aminotransferase: aatA.
  Pyruvate <=> (S)-Lactate. (S)-Lactate + 2 Ferricytochrome c <=> Pyruvate + 2 Ferrocytochrome c + 2 H+ (R00196, EC 1.1.2.3). Catalysed by L-lactate dehydrogenase (cytochrome): lldD (PRJBM_00284).
  Acetate <=> Acetyl adenylate. ATP + Acetate <=> Diphosphate + Acetyl adenylate (R00316, EC 6.2.1.1). Catalysed by acetyl-CoA synthetase: acs.
  Acetyl adenylate <=> Acetyl-CoA. Acetyl adenylate + CoA <=> AMP + Acetyl-CoA (R00236, EC 6.2.1.1). Catalysed by acetyl-CoA synthetase: acs.
  Acetaldehyde <=> Acetate. Acetaldehyde + NAD+ + H2O <=> Acetate + NADH + H+ (R00710, EC 1.2.1.3). Catalysed by aldehyde dehydrogenase (NAD+): aldA.
  Pyruvate <=> Acetyl-CoA. Pyruvate + CoA + NAD+ <=> Acetyl-CoA + CO2 + NADH + H+ (R00209, EC 1.2.1.104). Catalysed by pyruvate dehydrogenase E1 component subunit alpha: pdhA (PRJBM_00586); pyruvate dehydrogenase E1 component subunit beta: pdhB (PRJBM_00587); dihydrolipoyl dehydrogenase: pdhD1, pdhD2; pyruvate dehydrogenase E2 component (dihydrolipoyllysine-residue acetyltransferase): pdhC (PRJBM_00588).
  L-Cysteate <=> 3-Sulfopyruvate. L-Cysteate + 2-Oxoglutarate <=> 3-Sulfopyruvate + L-Glutamate (R02433, EC 2.6.1.1). Catalysed by aspartate aminotransferase: aatA.
  D-Alanine <=> D-Alanyl-D-alanine. ATP + 2 D-Alanine <=> ADP + Orthophosphate + D-Alanyl-D-alanine (R01150, EC 6.3.2.4). Catalysed by D-alanine-D-alanine ligase: ddl (PRJBM_01083).
